One subsystem of AGORA2 Streptococcus agalactiae GB00012, a genome-scale metabolic model of Streptococcus agalactiae GB00012, version 2.01: 120 reactions and 9 genes.

1. 10-methyl-undecanoyl-ACPmalonyl-[acyl-carrier-protein] C-acyltransferase (decarboxylating), EC 2.3.1.41
   10-methyl-undecanoyl-ACP + proton + Malonyl-[acyl-carrier protein] -> 12-methyl-3-oxo-tridecanoyl-ACP + acyl carrier protein + Carbon dioxide  (cytosol)
   Genes: SAG0302_RS116340 and (SAG0302_RS116365 or SAG0302_RS120400)
   MetaNetX MNXR47572

2. 12-methyl-3-oxo-tridecanoyl-ACPNADP+ oxidoreductase, EC 1.1.1.100
   12-methyl-3-oxo-tridecanoyl-ACP + proton + Nicotinamide adenine dinucleotide phosphate - reduced <-> 12-methyl-3-hydroxy-tridecanoyl-ACP + Nicotinamide adenine dinucleotide phosphate  (cytosol)
   Genes: SAG0302_RS120435 or SAG0302_RS116360
   MetaNetX MNXR27700

3. 12-methyl-tridecanoyl-ACPmalonyl-[acyl-carrier-protein] C-acyltransferase (decarboxylating), EC 2.3.1.41
   12-methyl-tridecanoyl-ACP + proton + Malonyl-[acyl-carrier protein] -> 14-methyl-3-oxo-pentadecanoyl-ACP + acyl carrier protein + Carbon dioxide  (cytosol)
   Genes: (SAG0302_RS116365 or SAG0302_RS120400) and SAG0302_RS116340
   MetaNetX MNXR47573

4. 14-methyl-3-oxo-pentadecanoyl-ACPNADP+ oxidoreductase, EC 1.1.1.100
   14-methyl-3-oxo-pentadecanoyl-ACP + proton + Nicotinamide adenine dinucleotide phosphate - reduced <-> 14-methyl-3-hydroxy-pentadecanoyl-ACP + Nicotinamide adenine dinucleotide phosphate  (cytosol)
   Genes: SAG0302_RS120435 or SAG0302_RS116360
   MetaNetX MNXR27704

5. 2-methylpropionyl-ACPmalonyl-[acyl-carrier-protein] C-acyltransferase (decarboxylating), EC 2.3.1.41
   2-methylpropionyl-ACP,isobutyryl-ACP + proton + Malonyl-[acyl-carrier protein] -> 4-methyl-3-oxo-pentanoyl-ACP + acyl carrier protein + Carbon dioxide  (cytosol)
   Genes: SAG0302_RS116340 and (SAG0302_RS116365 or SAG0302_RS120400)
   MetaNetX MNXR47568

6. 4-methyl-3-oxo-pentanoyl-ACPNADP+ oxidoreductase, EC 1.1.1.100
   4-methyl-3-oxo-pentanoyl-ACP + proton + Nicotinamide adenine dinucleotide phosphate - reduced <-> 4-methyl-3-hydroxy-pentanoyl-ACP + Nicotinamide adenine dinucleotide phosphate  (cytosol)
   Genes: SAG0302_RS120435 or SAG0302_RS116360
   MetaNetX MNXR27684

7. 3-methylbutanoyl-ACPmalonyl-[acyl-carrier-protein] C-acyltransferase (decarboxylating), EC 2.3.1.41
   3-methylbutanoyl-ACP,isovaleryl-ACP + proton + Malonyl-[acyl-carrier protein] -> 5-methyl-3-oxo-hexanoyl-ACP + acyl carrier protein + Carbon dioxide  (cytosol)
   Genes: (SAG0302_RS120400 or SAG0302_RS116365) and SAG0302_RS116340
   MetaNetX MNXR47561

8. 5-methyl-3-oxo-hexanoyl-ACPNADP+ oxidoreductase, EC 1.1.1.100
   5-methyl-3-oxo-hexanoyl-ACP + proton + Nicotinamide adenine dinucleotide phosphate - reduced <-> 5-methyl-3-hydroxy-hexanoyl-ACP + Nicotinamide adenine dinucleotide phosphate  (cytosol)
   Genes: SAG0302_RS116360 or SAG0302_RS120435
   MetaNetX MNXR27659

9. 5-methyl-3-hydroxy-hexanoyl-ACP hydro-lyase, EC 4.2.1.59
   5-methyl-3-hydroxy-hexanoyl-ACP -> 5-methyl-trans-hex-2-enoyl-ACP + Water  (cytosol)
   MetaNetX MNXR27660

10. 5mthex2eACP[c][e]:nad[c]P+ oxidoreductase (A-specific), EC 1.3.1.10
   5-methyl-trans-hex-2-enoyl-ACP + proton + Nicotinamide adenine dinucleotide phosphate - reduced -> 5-methyl-hexanoyl-ACP + Nicotinamide adenine dinucleotide phosphate  (cytosol)
   MetaNetX MNXR27661

11. 5-methyl-hexanoyl-ACPmalonyl-[acyl-carrier-protein] C-acyltransferase (decarboxylating), EC 2.3.1.41
   5-methyl-hexanoyl-ACP + proton + Malonyl-[acyl-carrier protein] -> 7-methyl-3-oxo-octanoyl-ACP + acyl carrier protein + Carbon dioxide  (cytosol)
   Genes: (SAG0302_RS120400 or SAG0302_RS116365) and SAG0302_RS116340
   MetaNetX MNXR47562

12. 7-methyl-3-oxo-octanoyl-ACPNADP+ oxidoreductase, EC 1.1.1.100
   7-methyl-3-oxo-octanoyl-ACP + proton + Nicotinamide adenine dinucleotide phosphate - reduced <-> 7-methyl-3-hydroxy-octanoyl-ACP + Nicotinamide adenine dinucleotide phosphate  (cytosol)
   Genes: SAG0302_RS120435 or SAG0302_RS116360
   MetaNetX MNXR27663

13. 7-methyl-3-hydroxy-octanoyl-ACP hydro-lyase, EC 4.2.1.59
   7-methyl-3-hydroxy-octanoyl-ACP -> 7-methyl-trans-oct-2-enoyl-ACP + Water  (cytosol)
   MetaNetX MNXR27664

14. 7mtoct2eACP[c][e]:nad[c]P+ oxidoreductase (A-specific), EC 1.3.1.10
   7-methyl-trans-oct-2-enoyl-ACP + proton + Nicotinamide adenine dinucleotide phosphate - reduced -> 7-methyl-octanoyl-ACP + Nicotinamide adenine dinucleotide phosphate  (cytosol)
   MetaNetX MNXR27665

15. 7-methyl-octanoyl-ACPmalonyl-[acyl-carrier-protein] C-acyltransferase (decarboxylating), EC 2.3.1.41
   7-methyl-octanoyl-ACP + proton + Malonyl-[acyl-carrier protein] -> 9-methyl-3-oxo-decanoyl-ACP + acyl carrier protein + Carbon dioxide  (cytosol)
   Genes: SAG0302_RS116340 and (SAG0302_RS116365 or SAG0302_RS120400)
   MetaNetX MNXR47563

16. 9-methyl-3-oxo-decanoyl-ACPNADP+ oxidoreductase, EC 1.1.1.100
   9-methyl-3-oxo-decanoyl-ACP + proton + Nicotinamide adenine dinucleotide phosphate - reduced <-> 9-methyl-3-hydroxy-decanoyl-ACP + Nicotinamide adenine dinucleotide phosphate  (cytosol)
   Genes: SAG0302_RS116360 or SAG0302_RS120435
   MetaNetX MNXR27667

17. 9-methyl-3-hydroxy-decanoyl-ACP hydro-lyase, EC 4.2.1.59
   9-methyl-3-hydroxy-decanoyl-ACP -> 9-methyl-trans-dec-2-enoyl-ACP + Water  (cytosol)
   MetaNetX MNXR27668

18. 9-methyl-trans-dec-2-enoyl-ACPNAD+ oxidoreductase (A-specific), EC 1.3.1.9
   9-methyl-trans-dec-2-enoyl-ACP + proton + Nicotinamide adenine dinucleotide - reduced -> 9-methyl-decanoyl-ACP + Nicotinamide adenine dinucleotide  (cytosol)
   MetaNetX MNXR27715

19. 9-methyl-decanoyl-ACPmalonyl-[acyl-carrier-protein] C-acyltransferase (decarboxylating), EC 2.3.1.41
   9-methyl-decanoyl-ACP + proton + Malonyl-[acyl-carrier protein] -> 11-methyl-3-oxo-dodecanoyl-ACP + acyl carrier protein + Carbon dioxide  (cytosol)
   Genes: (SAG0302_RS120400 or SAG0302_RS116365) and SAG0302_RS116340
   MetaNetX MNXR47564

20. 11-methyl-3-oxo-dodecanoyl-ACPNADP+ oxidoreductase, EC 1.1.1.100
   11-methyl-3-oxo-dodecanoyl-ACP + proton + Nicotinamide adenine dinucleotide phosphate - reduced <-> 11-methyl-3-hydroxy-dodecanoyl-ACP + Nicotinamide adenine dinucleotide phosphate  (cytosol)
   Genes: SAG0302_RS116360 or SAG0302_RS120435
   MetaNetX MNXR27671

21. 11-methyl-3-hydroxy-dodecanoyl-ACP hydro-lyase, EC 4.2.1.59
   11-methyl-3-hydroxy-dodecanoyl-ACP -> 11-methyl-trans-dodec-2-enoyl-ACP + Water  (cytosol)
   MetaNetX MNXR27672

22. 11-methyl-trans-dodec-2-enoyl-ACPNAD+ oxidoreductase (A-specific), EC 1.3.1.9
   11-methyl-trans-dodec-2-enoyl-ACP + proton + Nicotinamide adenine dinucleotide - reduced -> 11-methyl-dodecanoyl-ACP + Nicotinamide adenine dinucleotide  (cytosol)
   MetaNetX MNXR27716

23. 11-methyl-dodecanoyl-ACPmalonyl-[acyl-carrier-protein] C-acyltransferase (decarboxylating), EC 2.3.1.41
   11-methyl-dodecanoyl-ACP + proton + Malonyl-[acyl-carrier protein] -> 13-methyl-3-oxo-tetra-decanoyl-ACP + acyl carrier protein + Carbon dioxide  (cytosol)
   Genes: SAG0302_RS116340 and (SAG0302_RS116365 or SAG0302_RS120400)
   MetaNetX MNXR47565

24. 13-methyl-3-oxo-tetra-decanoyl-ACPNADP+ oxidoreductase, EC 1.1.1.100
   13-methyl-3-oxo-tetra-decanoyl-ACP + proton + Nicotinamide adenine dinucleotide phosphate - reduced <-> 13-methyl-3-hydroxy-tetra-decanoyl-ACP + Nicotinamide adenine dinucleotide phosphate  (cytosol)
   Genes: SAG0302_RS116360 or SAG0302_RS120435
   MetaNetX MNXR27675

25. 13-methyl-3-hydroxy-tetra-decanoyl-ACP hydro-lyase, EC 4.2.1.59
   13-methyl-3-hydroxy-tetra-decanoyl-ACP -> 13-methyl-trans-tetra-dec-2-enoyl-ACP + Water  (cytosol)
   MetaNetX MNXR27676

26. 13-methyl-trans-tetra-dec-2-enoyl-ACPNAD+ oxidoreductase (A-specific), EC 1.3.1.9
   13-methyl-trans-tetra-dec-2-enoyl-ACP + proton + Nicotinamide adenine dinucleotide - reduced -> 13-methyl-tetra-decanoyl-ACP + Nicotinamide adenine dinucleotide  (cytosol)
   MetaNetX MNXR27717

27. 13-methyl-tetra-decanoyl-ACPmalonyl-[acyl-carrier-protein] C-acyltransferase (decarboxylating), EC 2.3.1.41
   13-methyl-tetra-decanoyl-ACP + proton + Malonyl-[acyl-carrier protein] -> 15-methyl-3-oxo-hexa-decanoyl-ACP + acyl carrier protein + Carbon dioxide  (cytosol)
   Genes: (SAG0302_RS120400 or SAG0302_RS116365) and SAG0302_RS116340
   MetaNetX MNXR47566

28. 15-methyl-3-oxo-hexa-decanoyl-ACPNADP+ oxidoreductase, EC 1.1.1.100
   15-methyl-3-oxo-hexa-decanoyl-ACP + proton + Nicotinamide adenine dinucleotide phosphate - reduced <-> 15-methyl-3-hydroxy-hexa-decanoyl-ACP + Nicotinamide adenine dinucleotide phosphate  (cytosol)
   Genes: SAG0302_RS120435 or SAG0302_RS116360
   MetaNetX MNXR27679

29. 15-methyl-3-hydroxy-hexa-decanoyl-ACP hydro-lyase, EC 4.2.1.59
   15-methyl-3-hydroxy-hexa-decanoyl-ACP -> 15-methyl-trans-hexa-dec-2-enoyl-ACP + Water  (cytosol)
   MetaNetX MNXR27680

30. 15mtpalm2eACP[c][e]:nad[c]P+ oxidoreductase (A-specific), EC 1.3.1.10
   15-methyl-trans-hexa-dec-2-enoyl-ACP + proton + Nicotinamide adenine dinucleotide phosphate - reduced -> 15-methyl-hexa-decanoyl-ACP + Nicotinamide adenine dinucleotide phosphate  (cytosol)
   MetaNetX MNXR27681

31. 4-methyl-3-oxo-hexanoyl-ACPmalonyl-[acyl-carrier-protein] C-acyltransferase (decarboxylating), EC 2.3.1.41
   2-methylbutanoyl-ACP,2-methylbutyryl-ACP + proton + Malonyl-[acyl-carrier protein] -> 4-methyl-3-oxo-hexanoyl-ACP + acyl carrier protein + Carbon dioxide  (cytosol)
   Genes: SAG0302_RS116340 and (SAG0302_RS116365 or SAG0302_RS120400)
   MetaNetX MNXR47554

32. 4-methyl-3-oxo-hexanoyl-ACPNADP+ oxidoreductase, EC 1.1.1.100
   4-methyl-3-oxo-hexanoyl-ACP + proton + Nicotinamide adenine dinucleotide phosphate - reduced <-> 4-methyl-3-hydroxy-hexanoyl-ACP + Nicotinamide adenine dinucleotide phosphate  (cytosol)
   Genes: SAG0302_RS120435 or SAG0302_RS116360
   MetaNetX MNXR27634

33. 4-methyl-3-hydroxy-hexanoyl-ACP hydro-lyase, EC 4.2.1.59
   4-methyl-3-hydroxy-hexanoyl-ACP -> 4-methyl-trans-hex-2-enoyl-ACP + Water  (cytosol)
   MetaNetX MNXR27635

34. 4mthex2eACP[c][e]:nad[c]P+ oxidoreductase (A-specific), EC 1.3.1.10
   4-methyl-trans-hex-2-enoyl-ACP + proton + Nicotinamide adenine dinucleotide phosphate - reduced -> 4-methyl-hexanoyl-ACP + Nicotinamide adenine dinucleotide phosphate  (cytosol)
   MetaNetX MNXR27636

35. 4-methyl-hexanoyl-ACPmalonyl-[acyl-carrier-protein] C-acyltransferase (decarboxylating), EC 2.3.1.41
   4-methyl-hexanoyl-ACP + proton + Malonyl-[acyl-carrier protein] -> 6-methyl-3-oxo-octanoyl-ACP + acyl carrier protein + Carbon dioxide  (cytosol)
   Genes: SAG0302_RS116340 and (SAG0302_RS116365 or SAG0302_RS120400)
   MetaNetX MNXR47555

36. 6-methyl-3-oxo-octanoyl-ACPNADP+ oxidoreductase, EC 1.1.1.100
   6-methyl-3-oxo-octanoyl-ACP + proton + Nicotinamide adenine dinucleotide phosphate - reduced <-> 6-methyl-3-hydroxy-octanoyl-ACP + Nicotinamide adenine dinucleotide phosphate  (cytosol)
   Genes: SAG0302_RS116360 or SAG0302_RS120435
   MetaNetX MNXR27638

37. 6-methyl-3-hydroxy-octanoyl-ACP hydro-lyase, EC 4.2.1.59
   6-methyl-3-hydroxy-octanoyl-ACP -> 6-methyl-trans-oct-2-enoyl-ACP + Water  (cytosol)
   MetaNetX MNXR27639

38. 6-methyl-trans-oct-2-enoyl-ACPNAD+ oxidoreductase (A-specific), EC 1.3.1.9
   6-methyl-trans-oct-2-enoyl-ACP + proton + Nicotinamide adenine dinucleotide - reduced -> 6-methyl-octanoyl-ACP + Nicotinamide adenine dinucleotide  (cytosol)
   MetaNetX MNXR27708

39. 6-methyl-octanoyl-ACPmalonyl-[acyl-carrier-protein] C-acyltransferase (decarboxylating), EC 2.3.1.41
   6-methyl-octanoyl-ACP + proton + Malonyl-[acyl-carrier protein] -> 8-methyl-3-oxo-decanoyl-ACP + acyl carrier protein + Carbon dioxide  (cytosol)
   Genes: SAG0302_RS116340 and (SAG0302_RS116365 or SAG0302_RS120400)
   MetaNetX MNXR47556

40. 8-methyl-3-oxo-decanoyl-ACPNADP+ oxidoreductase, EC 1.1.1.100
   8-methyl-3-oxo-decanoyl-ACP + proton + Nicotinamide adenine dinucleotide phosphate - reduced <-> 8-methyl-3-hydroxy-decanoyl-ACP + Nicotinamide adenine dinucleotide phosphate  (cytosol)
   Genes: SAG0302_RS116360 or SAG0302_RS120435
   MetaNetX MNXR27642

41. 8-methyl-3-hydroxy-decanoyl-ACP hydro-lyase, EC 4.2.1.59
   8-methyl-3-hydroxy-decanoyl-ACP -> 8-methyl-trans-dec-2-enoyl-ACP + Water  (cytosol)
   MetaNetX MNXR27643

42. 8-methyl-trans-dec-2-enoyl-ACPNAD+ oxidoreductase (A-specific), EC 1.3.1.9
   8-methyl-trans-dec-2-enoyl-ACP + proton + Nicotinamide adenine dinucleotide - reduced -> 8-methyl-decanoyl-ACP + Nicotinamide adenine dinucleotide  (cytosol)
   MetaNetX MNXR27709

43. 8-methyl-decanoyl-ACPmalonyl-[acyl-carrier-protein] C-acyltransferase (decarboxylating), EC 2.3.1.41
   8-methyl-decanoyl-ACP + proton + Malonyl-[acyl-carrier protein] -> 10-methyl-3-oxo-dodecanoyl-ACP + acyl carrier protein + Carbon dioxide  (cytosol)
   Genes: SAG0302_RS116340 and (SAG0302_RS116365 or SAG0302_RS120400)
   MetaNetX MNXR47557

44. 10-methyl-3-oxo-dodecanoyl-ACPNADP+ oxidoreductase, EC 1.1.1.100
   10-methyl-3-oxo-dodecanoyl-ACP + proton + Nicotinamide adenine dinucleotide phosphate - reduced <-> 10-methyl-3-hydroxy-dodecanoyl-ACP + Nicotinamide adenine dinucleotide phosphate  (cytosol)
   Genes: SAG0302_RS116360 or SAG0302_RS120435
   MetaNetX MNXR27646

45. 10-methyl-3-hydroxy-dodecanoyl-ACP hydro-lyase, EC 4.2.1.59
   10-methyl-3-hydroxy-dodecanoyl-ACP -> 10-methyl-trans-dodec-2-enoyl-ACP + Water  (cytosol)
   MetaNetX MNXR27647

46. 10mtddec2eACP[c][e]:nad[c]P+ oxidoreductase (A-specific), EC 1.3.1.10
   10-methyl-trans-dodec-2-enoyl-ACP + proton + Nicotinamide adenine dinucleotide phosphate - reduced -> 10-methyl-dodecanoyl-ACP + Nicotinamide adenine dinucleotide phosphate  (cytosol)
   MetaNetX MNXR27648

47. 10-methyl-dodecanoyl-ACPmalonyl-[acyl-carrier-protein] C-acyltransferase (decarboxylating), EC 2.3.1.41
   10-methyl-dodecanoyl-ACP + proton + Malonyl-[acyl-carrier protein] -> 12-methyl-3-oxo-tetra-decanoyl-ACP + acyl carrier protein + Carbon dioxide  (cytosol)
   Genes: (SAG0302_RS116365 or SAG0302_RS120400) and SAG0302_RS116340
   MetaNetX MNXR47558

48. 12-methyl-3-oxo-tetra-decanoyl-ACPNADP+ oxidoreductase, EC 1.1.1.100
   12-methyl-3-oxo-tetra-decanoyl-ACP + proton + Nicotinamide adenine dinucleotide phosphate - reduced <-> 12-methyl-3-hydroxy-tetra-decanoyl-ACP + Nicotinamide adenine dinucleotide phosphate  (cytosol)
   Genes: SAG0302_RS120435 or SAG0302_RS116360
   MetaNetX MNXR27650

49. 12-methyl-3-hydroxy-tetra-decanoyl-ACP hydro-lyase, EC 4.2.1.59
   12-methyl-3-hydroxy-tetra-decanoyl-ACP -> 12-methyl-trans-tetra-dec-2-enoyl-ACP + Water  (cytosol)
   MetaNetX MNXR27651

50. 12-methyl-trans-tetra-dec-2-enoyl-ACPNAD+ oxidoreductase (A-specific), EC 1.3.1.9
   12-methyl-trans-tetra-dec-2-enoyl-ACP + proton + Nicotinamide adenine dinucleotide - reduced -> 12-methyl-tetra-decanoyl-ACP + Nicotinamide adenine dinucleotide  (cytosol)
   MetaNetX MNXR27711

51. 12-methyl-tetra-decanoyl-ACPmalonyl-[acyl-carrier-protein] C-acyltransferase (decarboxylating), EC 2.3.1.41
   12-methyl-tetra-decanoyl-ACP + proton + Malonyl-[acyl-carrier protein] -> 14-methyl-3-oxo-hexa-decanoyl-ACP + acyl carrier protein + Carbon dioxide  (cytosol)
   Genes: SAG0302_RS116340 and (SAG0302_RS116365 or SAG0302_RS120400)
   MetaNetX MNXR47559

52. 14-methyl-3-oxo-hexa-decanoyl-ACPNADP+ oxidoreductase, EC 1.1.1.100
   14-methyl-3-oxo-hexa-decanoyl-ACP + proton + Nicotinamide adenine dinucleotide phosphate - reduced <-> 14-methyl-3-hydroxy-hexa-decanoyl-ACP + Nicotinamide adenine dinucleotide phosphate  (cytosol)
   Genes: SAG0302_RS116360 or SAG0302_RS120435
   MetaNetX MNXR27654

53. 14-methyl-3-hydroxy-hexa-decanoyl-ACP hydro-lyase, EC 4.2.1.59
   14-methyl-3-hydroxy-hexa-decanoyl-ACP -> 14-methyl-trans-hexa-dec-2-enoyl-ACP + Water  (cytosol)
   MetaNetX MNXR27655

54. 14mtpalm2eACP[c][e]:nad[c]P+ oxidoreductase (A-specific), EC 1.3.1.10
   14-methyl-trans-hexa-dec-2-enoyl-ACP + proton + Nicotinamide adenine dinucleotide phosphate - reduced -> 14-methyl-hexa-decanoyl-ACP + Nicotinamide adenine dinucleotide phosphate  (cytosol)
   MetaNetX MNXR27656

55. 4-methyl-pentanoyl-ACPmalonyl-[acyl-carrier-protein] C-acyltransferase (decarboxylating), EC 2.3.1.41
   4-methyl-pentanoyl-ACP + proton + Malonyl-[acyl-carrier protein] -> 6-methyl-3-oxo-heptanoyl-ACP + acyl carrier protein + Carbon dioxide  (cytosol)
   Genes: (SAG0302_RS116365 or SAG0302_RS120400) and SAG0302_RS116340
   MetaNetX MNXR47569

56. 6-methyl-3-oxo-heptanoyl-ACPNADP+ oxidoreductase, EC 1.1.1.100
   6-methyl-3-oxo-heptanoyl-ACP + proton + Nicotinamide adenine dinucleotide phosphate - reduced <-> 6-methyl-3-hydroxy-heptanoyl-ACP + Nicotinamide adenine dinucleotide phosphate  (cytosol)
   Genes: SAG0302_RS116360 or SAG0302_RS120435
   MetaNetX MNXR27688

57. 6-methyl-heptanoyl-ACPmalonyl-[acyl-carrier-protein] C-acyltransferase (decarboxylating), EC 2.3.1.41
   6-methyl-heptanoyl-ACP + proton + Malonyl-[acyl-carrier protein] -> 8-methyl-3-oxo-nonanoyl-ACP + acyl carrier protein + Carbon dioxide  (cytosol)
   Genes: (SAG0302_RS116365 or SAG0302_RS120400) and SAG0302_RS116340
   MetaNetX MNXR47570

58. 8-methyl-3-oxo-nonanoyl-ACPNADP+ oxidoreductase, EC 1.1.1.100
   8-methyl-3-oxo-nonanoyl-ACP + proton + Nicotinamide adenine dinucleotide phosphate - reduced <-> 8-methyl-3-hydroxy-nonanoyl-ACP + Nicotinamide adenine dinucleotide phosphate  (cytosol)
   Genes: SAG0302_RS120435 or SAG0302_RS116360
   MetaNetX MNXR27692

59. 8-methyl-nonanoyl-ACPmalonyl-[acyl-carrier-protein] C-acyltransferase (decarboxylating), EC 2.3.1.41
   8-methyl-nonanoyl-ACP + proton + Malonyl-[acyl-carrier protein] -> 10-methyl-3-oxo-undecanoyl-ACP + acyl carrier protein + Carbon dioxide  (cytosol)
   Genes: SAG0302_RS116340 and (SAG0302_RS120400 or SAG0302_RS116365)
   MetaNetX MNXR47571

60. 10-methyl-3-oxo-undecanoyl-ACPNADP+ oxidoreductase, EC 1.1.1.100
   10-methyl-3-oxo-undecanoyl-ACP + proton + Nicotinamide adenine dinucleotide phosphate - reduced <-> 10-methyl-3-hydroxy-undecanoyl-ACP + Nicotinamide adenine dinucleotide phosphate  (cytosol)
   Genes: SAG0302_RS116360 or SAG0302_RS120435
   MetaNetX MNXR27696

61. 3-hydroxyacyl-CoA dehydratase (3-hydroxyisobutyryl-CoA), EC 4.2.1.17
   2-Methylprop-2-enoyl-CoA + Water -> (S)-3-Hydroxyisobutyryl-CoA  (cytosol)
   Genes: WP_000667365.1
   MetaNetX MNXR32870

62. 2-Methylprop-2-enoyl-CoA (2-Methylbut-2-enoyl-CoA), EC 4.2.1.17
   2-methylcrotonoyl-CoA(4-) + Water <-> (2S,3S)-3-hydroxy-2-methylbutanoyl-CoA(4-)  (cytosol)
   Genes: WP_000667365.1
   MetaNetX MNXR1873

63. 3-hydroxyacyl-CoA dehydrogenase (2-Methylacetoacetyl-CoA), EC 1.1.1.35
   (2S,3S)-3-hydroxy-2-methylbutanoyl-CoA(4-) + Nicotinamide adenine dinucleotide <-> 2-methylacetoacetyl-CoA(4-) + proton + Nicotinamide adenine dinucleotide - reduced  (cytosol)
   Genes: (unknown gene and SAG0302_RS114620) or SAG0302_RS114620
   MetaNetX MNXR2909

64. Fatty-Acid- Coenzyme A Ligase (Tetradecanoate), EC 6.2.1.3
   ATP + Coenzyme A + tetradecanoate (n-C14:0) -> AMP + Diphosphate + Tetradecanoyl-CoA (n-C14:0CoA)  (cytosol)
   Genes: WP_000894040.1 or SAG0302_RS117540

65. C160 Fatty Acid Activation, EC 6.2.1.3
   ATP + Coenzyme A + Hexadecanoate (n-C16:0) -> AMP + Palmitoyl-CoA (n-C16:0CoA) + Diphosphate  (cytosol)
   Genes: WP_000894040.1 or SAG0302_RS117540

66. Fatty-Acid- Coenzyme A Ligase (Hexadecenoate)
   ATP + Coenzyme A + Hexadecenoate (n-C16:1) <-> AMP + Hexadecenoyl-CoA (n-C16:1CoA) + Diphosphate  (cytosol)
   Genes: SAG0302_RS117540 or WP_000894040.1
   MetaNetX MNXR99156

67. C180 Fatty Acid Activation, EC 6.2.1.3
   ATP + Coenzyme A + octadecanoate (n-C18:0) -> AMP + Diphosphate + Stearoyl-CoA (n-C18:0CoA)  (cytosol)
   Genes: WP_000894040.1 or SAG0302_RS117540

68. C181 Fatty Acid Activation, EC 6.2.1.3
   ATP + Coenzyme A + octadecenoate (n-C18:1) -> AMP + Octadecenoyl-CoA (n-C18:1CoA) + Diphosphate  (cytosol)
   Genes: SAG0302_RS117540 or WP_000894040.1

69. fatty-acid--CoA ligase (ANTEISO15), EC 6.2.1.3
   ATP + Coenzyme A + Fatty acid (Anteiso-C15:0) <-> fa4coa,Anteiso-C15:0 CoA Anteisopentadecanoyl-CoA + AMP + Diphosphate  (cytosol)
   Genes: WP_000894040.1 or SAG0302_RS117540
   MetaNetX MNXR27602

70. fatty-acid--CoA ligase (ANTEISO17), EC 6.2.1.3
   ATP + Coenzyme A + Fatty acid (Anteiso-C17:0) <-> fa12coa,Anteiso-C17:0 CoA Anteisoheptadecanoyl-CoA + AMP + Diphosphate  (cytosol)
   Genes: SAG0302_RS117540 or WP_000894040.1
   MetaNetX MNXR27605

71. fatty-acid--CoA ligase (ISO14), EC 6.2.1.3
   ATP + Coenzyme A + Fatty acid (Iso-C14:0) <-> AMP + fa1coa,Iso-C14:0 CoA Isotetradecanoyl-CoA + Diphosphate  (cytosol)
   Genes: WP_000894040.1 or SAG0302_RS117540
   MetaNetX MNXR27601

72. fatty-acid--CoA ligase (ISO15), EC 6.2.1.3
   ATP + Coenzyme A + Fatty acid (Iso-C15:0) <-> AMP + fa3coa,Iso-C15:0 CoA Isopentadecanoyl-CoA + Diphosphate  (cytosol)
   Genes: WP_000894040.1 or SAG0302_RS117540
   MetaNetX MNXR27603

73. fatty-acid--CoA ligase (ISO16), EC 6.2.1.3
   ATP + Coenzyme A + Fatty acid (iso-C16:0) <-> AMP + fa6coa,Iso-C16:0 CoA Isohexadecanoyl-CoA + Diphosphate  (cytosol)
   Genes: WP_000894040.1 or SAG0302_RS117540
   MetaNetX MNXR27604

74. fatty-acid--CoA ligase (ISO17), EC 6.2.1.3
   ATP + Coenzyme A + Fatty acid (Iso-C17:0) <-> AMP + fa11coa, Iso-C17:0 CoA Isoheptadecanoyl-CoA + Diphosphate  (cytosol)
   Genes: WP_000894040.1 or SAG0302_RS117540
   MetaNetX MNXR27606

75. 3-hydroxyacyl-CoA dehydrogenase (acetoacetyl-CoA), EC 1.1.1.35
   Acetoacetyl-CoA + proton + Nicotinamide adenine dinucleotide - reduced <-> (S)-3-hydroxybutanoyl-CoA(4-) + Nicotinamide adenine dinucleotide  (cytosol)
   Genes: (SAG0302_RS114620 and unknown gene) or SAG0302_RS114620
   MetaNetX MNXR2899

76. 3-hydroxyacyl-CoA dehydratase (3-hydroxybutanoyl-CoA), EC 4.2.1.17
   (S)-3-hydroxybutanoyl-CoA(4-) <-> crotonoyl-CoA(4-) + Water  (cytosol)
   Genes: WP_000667365.1
   MetaNetX MNXR1863

77. 3-hydroxyacyl-CoA dehydrogenase (3-oxohexanoyl-CoA), EC 1.1.1.35
   3-Oxohexanoyl-CoA + proton + Nicotinamide adenine dinucleotide - reduced <-> (S)-3-Hydroxyhexanoyl-CoA + Nicotinamide adenine dinucleotide  (cytosol)
   Genes: (unknown gene and SAG0302_RS114620) or SAG0302_RS114620
   MetaNetX MNXR2901

78. 3-hydroxyacyl-CoA dehydrogenase (3-oxooctanoyl-CoA), EC 1.1.1.35
   3-Oxooctanoyl-CoA + proton + Nicotinamide adenine dinucleotide - reduced <-> (S)-3-Hydroxyoctanoyl-CoA + Nicotinamide adenine dinucleotide  (cytosol)
   Genes: (unknown gene and SAG0302_RS114620) or SAG0302_RS114620
   MetaNetX MNXR2902

79. 3-hydroxyacyl-CoA dehydratase (3-hydroxyoctanoyl-CoA), EC 4.2.1.17
   (S)-3-Hydroxyoctanoyl-CoA <-> Water + trans-Oct-2-enoyl-CoA  (cytosol)
   Genes: WP_000667365.1
   MetaNetX MNXR1867

80. 3-hydroxyacyl-CoA dehydrogenase (3-oxodecanoyl-CoA), EC 1.1.1.35
   3-Oxodecanoyl-CoA + proton + Nicotinamide adenine dinucleotide - reduced <-> (S)-3-Hydroxydecanoyl-CoA + Nicotinamide adenine dinucleotide  (cytosol)
   Genes: (unknown gene and SAG0302_RS114620) or SAG0302_RS114620
   MetaNetX MNXR2903

81. 3-hydroxyacyl-CoA dehydratase (3-hydroxydecanoyl-CoA), EC 4.2.1.17
   (S)-3-Hydroxydecanoyl-CoA <-> trans-Dec-2-enoyl-CoA + Water  (cytosol)
   Genes: WP_000667365.1
   MetaNetX MNXR1868

82. 3-hydroxyacyl-CoA dehydrogenase (3-oxododecanoyl-CoA), EC 1.1.1.35
   3-Oxododecanoyl-CoA + proton + Nicotinamide adenine dinucleotide - reduced <-> (S)-3-Hydroxydodecanoyl-CoA + Nicotinamide adenine dinucleotide  (cytosol)
   Genes: (unknown gene and SAG0302_RS114620) or SAG0302_RS114620
   MetaNetX MNXR2904

83. 3-hydroxyacyl-CoA dehydratase (3-hydroxydodecanoyl-CoA), EC 4.2.1.17
   (S)-3-Hydroxydodecanoyl-CoA <-> trans-Dodec-2-enoyl-CoA + Water  (cytosol)
   Genes: WP_000667365.1
   MetaNetX MNXR1869

84. 3-hydroxyacyl-CoA dehydrogenase (3-oxotetradecanoyl-CoA), EC 1.1.1.35
   3-Oxotetradecanoyl-CoA + proton + Nicotinamide adenine dinucleotide - reduced <-> (S)-3-Hydroxytetradecanoyl-CoA + Nicotinamide adenine dinucleotide  (cytosol)
   Genes: (SAG0302_RS114620 and unknown gene) or SAG0302_RS114620
   MetaNetX MNXR2905

85. 3-hydroxyacyl-CoA dehydratase (3-hydroxytetradecanoyl-CoA), EC 4.2.1.17
   (S)-3-Hydroxytetradecanoyl-CoA <-> Water + trans-Tetradec-2-enoyl-CoA  (cytosol)
   Genes: WP_000667365.1
   MetaNetX MNXR1870

86. 3-hydroxyacyl-CoA dehydrogenase (3-oxohexadecanoyl-CoA), EC 1.1.1.35
   3-oxopalmitoyl-CoA(4-) + proton + Nicotinamide adenine dinucleotide - reduced <-> (S)-3-Hydroxyhexadecanoyl-CoA + Nicotinamide adenine dinucleotide  (cytosol)
   Genes: (SAG0302_RS114620 and unknown gene) or SAG0302_RS114620
   MetaNetX MNXR2906

87. 3-hydroxyacyl-CoA dehydratase (3-hydroxyhexadecanoyl-CoA), EC 4.2.1.17
   (S)-3-Hydroxyhexadecanoyl-CoA <-> Water + trans-Hexadec-2-enoyl-CoA  (cytosol)
   Genes: WP_000667365.1
   MetaNetX MNXR1871

88. 3-hydroxyadipyl-CoA dehydrogenase (NADH), EC 1.1.1.35
   (3S)-3-Hydroxyadipyl-CoA + Nicotinamide adenine dinucleotide -> proton + Nicotinamide adenine dinucleotide - reduced + 3-Oxoadipyl-CoA  (cytosol)
   Genes: (SAG0302_RS114620 and unknown gene) or SAG0302_RS114620
   MetaNetX MNXR60328

89. beta-ketoacyl-ACP synthase, EC 2.3.1.41
   Acetyl-ACP + proton + Malonyl-[acyl-carrier protein] -> acyl carrier protein + Acetoacetyl-ACP + Carbon dioxide  (cytosol)
   Genes: SAG0302_RS116340 and (SAG0302_RS116365 or SAG0302_RS120400)
   MetaNetX MNXR83172

90. 3-oxoacyl-[acyl-carrier-protein] reductase (n-C4:0), EC 1.1.1.100
   Acetoacetyl-ACP + proton + Nicotinamide adenine dinucleotide phosphate - reduced <-> (3R)-3-Hydroxyacyl-[acyl-carrier protein] + Nicotinamide adenine dinucleotide phosphate  (cytosol)
   Genes: SAG0302_RS116360 or SAG0302_RS120435
   MetaNetX MNXR74285

91. 3-hydroxyacyl-[acyl-carrier-protein] dehydratase (n-C4:0), EC 4.2.1.59
   (3R)-3-Hydroxyacyl-[acyl-carrier protein] -> But-2-enoyl-[acyl-carrier protein] + Water  (cytosol)
   MetaNetX MNXR71008

92. enoyl-[acyl-carrier-protein] reductase (NADH) (n-C4:0), EC 1.3.1.9
   But-2-enoyl-[acyl-carrier protein] + proton + Nicotinamide adenine dinucleotide - reduced -> Butyryl-ACP (n-C4:0ACP) + Nicotinamide adenine dinucleotide  (cytosol)

93. 3-oxoacyl-[acyl-carrier-protein] synthase (n-C6:0), EC 2.3.1.41
   Butyryl-ACP (n-C4:0ACP) + proton + Malonyl-[acyl-carrier protein] -> 3-Oxohexanoyl-[acyl-carrier protein] + acyl carrier protein + Carbon dioxide  (cytosol)
   Genes: SAG0302_RS116340 and (SAG0302_RS116365 or SAG0302_RS120400)
   MetaNetX MNXR81385

94. 3-oxoacyl-[acyl-carrier-protein] reductase (n-C6:0), EC 1.1.1.100
   3-Oxohexanoyl-[acyl-carrier protein] + proton + Nicotinamide adenine dinucleotide phosphate - reduced <-> (R)-3-Hydroxyhexanoyl-[acyl-carrier protein] + Nicotinamide adenine dinucleotide phosphate  (cytosol)
   Genes: SAG0302_RS120435 or SAG0302_RS116360
   MetaNetX MNXR68190

95. 3-hydroxyacyl-[acyl-carrier-protein] dehydratase (n-C6:0), EC 4.2.1.59
   (R)-3-Hydroxyhexanoyl-[acyl-carrier protein] -> Water + trans-Hex-2-enoyl-[acyl-carrier protein]  (cytosol)
   MetaNetX MNXR68177

96. enoyl-[acyl-carrier-protein] reductase (NADH) (n-C6:0), EC 1.3.1.9
   proton + Nicotinamide adenine dinucleotide - reduced + trans-Hex-2-enoyl-[acyl-carrier protein] -> Hexanoyl-ACP (n-C6:0ACP) + Nicotinamide adenine dinucleotide  (cytosol)
   MetaNetX MNXR68780

97. 3-oxoacyl-[acyl-carrier-protein] synthase (n-C8:0), EC 2.3.1.41
   proton + Hexanoyl-ACP (n-C6:0ACP) + Malonyl-[acyl-carrier protein] -> 3-Oxooctanoyl-[acyl-carrier protein] + acyl carrier protein + Carbon dioxide  (cytosol)
   Genes: SAG0302_RS116340 and (SAG0302_RS116365 or SAG0302_RS120400)
   MetaNetX MNXR81386

98. 3-oxoacyl-[acyl-carrier-protein] reductase (n-C8:0), EC 1.1.1.100
   3-Oxooctanoyl-[acyl-carrier protein] + proton + Nicotinamide adenine dinucleotide phosphate - reduced <-> (R)-3-Hydroxyoctanoyl-[acyl-carrier protein] + Nicotinamide adenine dinucleotide phosphate  (cytosol)
   Genes: SAG0302_RS120435 or SAG0302_RS116360
   MetaNetX MNXR68191

99. 3-hydroxyacyl-[acyl-carrier-protein] dehydratase (n-C8:0), EC 4.2.1.59
   (R)-3-Hydroxyoctanoyl-[acyl-carrier protein] -> Water + trans-Oct-2-enoyl-[acyl-carrier protein]  (cytosol)
   MetaNetX MNXR68178

100. enoyl-[acyl-carrier-protein] reductase (NADH) (n-C8:0), EC 1.3.1.9
   proton + Nicotinamide adenine dinucleotide - reduced + trans-Oct-2-enoyl-[acyl-carrier protein] -> Nicotinamide adenine dinucleotide + Octanoyl-ACP (n-C8:0ACP)  (cytosol)
   MetaNetX MNXR68782

101. 3-oxoacyl-[acyl-carrier-protein] synthase (n-C10:0), EC 2.3.1.41
   proton + Malonyl-[acyl-carrier protein] + Octanoyl-ACP (n-C8:0ACP) -> 3-Oxodecanoyl-[acyl-carrier protein] + acyl carrier protein + Carbon dioxide  (cytosol)
   Genes: (SAG0302_RS116365 or SAG0302_RS120400) and SAG0302_RS116340
   MetaNetX MNXR81380

102. 3-oxoacyl-[acyl-carrier-protein] reductase (n-C10:0), EC 1.1.1.100
   3-Oxodecanoyl-[acyl-carrier protein] + proton + Nicotinamide adenine dinucleotide phosphate - reduced <-> (R)-3-Hydroxydecanoyl-[acyl-carrier protein] + Nicotinamide adenine dinucleotide phosphate  (cytosol)
   Genes: SAG0302_RS116360 or SAG0302_RS120435
   MetaNetX MNXR68183

103. 3-hydroxyacyl-[acyl-carrier-protein] dehydratase (n-C10:0), EC 4.2.1.59
   (R)-3-Hydroxydecanoyl-[acyl-carrier protein] -> Water + trans-Dec-2-enoyl-[acyl-carrier protein]  (cytosol)
   MetaNetX MNXR68167

104. enoyl-[acyl-carrier-protein] reductase (NADH) (n-C10:0), EC 1.3.1.9
   proton + Nicotinamide adenine dinucleotide - reduced + trans-Dec-2-enoyl-[acyl-carrier protein] -> Decanoyl-ACP (n-C10:0ACP) + Nicotinamide adenine dinucleotide  (cytosol)
   MetaNetX MNXR68768

105. 3-oxoacyl-[acyl-carrier-protein] synthase (n-C12:0), EC 2.3.1.41
   Decanoyl-ACP (n-C10:0ACP) + proton + Malonyl-[acyl-carrier protein] -> 3-Oxododecanoyl-[acyl-carrier protein] + acyl carrier protein + Carbon dioxide  (cytosol)
   Genes: (SAG0302_RS116365 or SAG0302_RS120400) and SAG0302_RS116340
   MetaNetX MNXR81381

106. 3-oxoacyl-[acyl-carrier-protein] reductase (n-C12:0), EC 1.1.1.100
   3-Oxododecanoyl-[acyl-carrier protein] + proton + Nicotinamide adenine dinucleotide phosphate - reduced <-> (R)-3-Hydroxydodecanoyl-[acyl-carrier protein] + Nicotinamide adenine dinucleotide phosphate  (cytosol)
   Genes: SAG0302_RS116360 or SAG0302_RS120435
   MetaNetX MNXR68184

107. 3-hydroxyacyl-[acyl-carrier-protein] dehydratase (n-C12:0), EC 4.2.1.59
   (R)-3-Hydroxydodecanoyl-[acyl-carrier protein] -> Water + trans-Dodec-2-enoyl-[acyl-carrier protein]  (cytosol)
   MetaNetX MNXR68168

108. enoyl-[acyl-carrier-protein] reductase (NADH) (n-C12:0), EC 1.3.1.9
   proton + Nicotinamide adenine dinucleotide - reduced + trans-Dodec-2-enoyl-[acyl-carrier protein] -> Dodecanoyl-ACP (n-C12:0ACP) + Nicotinamide adenine dinucleotide  (cytosol)
   MetaNetX MNXR68770

109. 3-oxoacyl-[acyl-carrier-protein] synthase (n-C14:0), EC 2.3.1.41
   Dodecanoyl-ACP (n-C12:0ACP) + proton + Malonyl-[acyl-carrier protein] -> 3-Oxotetradecanoyl-[acyl-carrier protein] + acyl carrier protein + Carbon dioxide  (cytosol)
   Genes: (SAG0302_RS120400 or SAG0302_RS116365) and SAG0302_RS116340
   MetaNetX MNXR81382

110. 3-oxoacyl-[acyl-carrier-protein] reductase (n-C14:0), EC 1.1.1.100
   3-Oxotetradecanoyl-[acyl-carrier protein] + proton + Nicotinamide adenine dinucleotide phosphate - reduced <-> (R)-3-Hydroxytetradecanoyl-[acyl-carrier protein] + Nicotinamide adenine dinucleotide phosphate  (cytosol)
   Genes: SAG0302_RS116360 or SAG0302_RS120435
   MetaNetX MNXR68185

111. 3-hydroxyacyl-[acyl-carrier-protein] dehydratase (n-C14:0), EC 4.2.1.59
   (R)-3-Hydroxytetradecanoyl-[acyl-carrier protein] -> Water + trans-Tetradec-2-enoyl-[acyl-carrier protein]  (cytosol)
   MetaNetX MNXR68170

112. enoyl-[acyl-carrier-protein] reductase (NADH) (n-C14:0), EC 1.3.1.9
   proton + Nicotinamide adenine dinucleotide - reduced + trans-Tetradec-2-enoyl-[acyl-carrier protein] -> Myristoyl-ACP (n-C14:0ACP) + Nicotinamide adenine dinucleotide  (cytosol)
   MetaNetX MNXR68773

113. 3-oxoacyl-[acyl-carrier-protein] synthase (n-C16:0), EC 2.3.1.41
   proton + Malonyl-[acyl-carrier protein] + Myristoyl-ACP (n-C14:0ACP) -> 3-Oxohexadecanoyl-[acyl-carrier protein] + acyl carrier protein + Carbon dioxide  (cytosol)
   Genes: SAG0302_RS116340 and (SAG0302_RS116365 or SAG0302_RS120400)
   MetaNetX MNXR81383

114. 3-oxoacyl-[acyl-carrier-protein] reductase (n-C16:0), EC 1.1.1.100
   3-Oxohexadecanoyl-[acyl-carrier protein] + proton + Nicotinamide adenine dinucleotide phosphate - reduced <-> R-3-hydroxypalmitoyl-[acyl-carrier protein] + Nicotinamide adenine dinucleotide phosphate  (cytosol)
   Genes: SAG0302_RS116360 or SAG0302_RS120435
   MetaNetX MNXR68186

115. 3-hydroxyacyl-[acyl-carrier-protein] dehydratase (n-C16:0), EC 4.2.1.59
   R-3-hydroxypalmitoyl-[acyl-carrier protein] -> Water + trans-Hexadec-2-enoyl-[acyl-carrier protein]  (cytosol)
   MetaNetX MNXR68172

116. enoyl-[acyl-carrier-protein] reductase (NADH) (n-C16:0), EC 1.3.1.9
   proton + Nicotinamide adenine dinucleotide - reduced + trans-Hexadec-2-enoyl-[acyl-carrier protein] -> Nicotinamide adenine dinucleotide + Palmitoyl-ACP (n-C16:0ACP)  (cytosol)
   MetaNetX MNXR74372

117. 3-oxoacyl-[acyl-carrier-protein] synthase (n-C18:0), EC 2.3.1.41
   proton + Malonyl-[acyl-carrier protein] + Palmitoyl-ACP (n-C16:0ACP) -> 3-Oxooctadecanoyl-[acyl-carrier protein] + acyl carrier protein + Carbon dioxide  (cytosol)
   Genes: SAG0302_RS116340 and (SAG0302_RS116365 or SAG0302_RS120400)
   MetaNetX MNXR79893

118. 3-oxoacyl-[acyl-carrier-protein] reductase (n-C18:0), EC 1.1.1.100
   3-Oxooctadecanoyl-[acyl-carrier protein] + proton + Nicotinamide adenine dinucleotide phosphate - reduced <-> (R)-3-Hydroxyoctadecanoyl-[acyl-carrier protein] + Nicotinamide adenine dinucleotide phosphate  (cytosol)
   Genes: SAG0302_RS116360 or SAG0302_RS120435
   MetaNetX MNXR27735

119. 3-hydroxyacyl-[acyl-carrier-protein] dehydratase (n-C18:0), EC 4.2.1.59
   (R)-3-Hydroxyoctadecanoyl-[acyl-carrier protein] -> Water + trans-octadec-2-enoyl-[acyl-carrier protein]  (cytosol)
   MetaNetX MNXR27736

120. enoyl-[acyl-carrier-protein] reductase (NADH) (n-C18:0), EC 1.3.1.9
   proton + Nicotinamide adenine dinucleotide - reduced + trans-octadec-2-enoyl-[acyl-carrier protein] -> Nicotinamide adenine dinucleotide + Octadecanoyl-ACP (n-C18:0ACP)  (cytosol)
   MetaNetX MNXR27738

Genes: SAG0302_RS116360, SAG0302_RS120435, SAG0302_RS116365, SAG0302_RS120400, SAG0302_RS116340, WP_000667365.1, WP_000894040.1, SAG0302_RS117540, SAG0302_RS114620

Subsystem: Fatty acid synthesis